Arginine biosynthesis in Saccharomyces cerevisiae S288C
Subsystem of Model Exported from COBRA Toolbox (hongzhonglu/yeast_GEM_multi_omics_analysis), a genome-scale metabolic model of Saccharomyces cerevisiae S288C. It holds 8 reactions and 7 genes.

- acetyl-CoA + L-glutamate ⇌ CoA + H+ + N-acetyl-L-glutamate in the cytoplasm. N-acteylglutamate synthase, encoded by ARG2 [YJL071W] or ARG7 [YMR062C].
- ATP + N-acetyl-L-glutamate → ADP + N-acetyl-L-gamma-glutamyl phosphate in the cytoplasm. acetylglutamate kinase, encoded by ARG56 [YER069W].
- H+ + N-acetyl-L-gamma-glutamyl phosphate + NADPH → 2-acetamido-5-oxopentanoate + NADP(+) + phosphate in the cytoplasm. N-acetyl-g-glutamyl-phosphate reductase, encoded by ARG56 [YER069W].
- 2-acetamido-5-oxopentanoate + L-glutamate → 2-oxoglutarate + N(2)-acetyl-L-ornithine in the cytoplasm. acteylornithine transaminase, encoded by ARG8 [YOL140W].
- L-glutamate + N(2)-acetyl-L-ornithine → N-acetyl-L-glutamate + ornithine in the cytoplasm. ornithine transacetylase, encoded by ARG7 [YMR062C].
- carbamoyl phosphate + ornithine → H+ + L-citrulline + phosphate in the cytoplasm. ornithine carbamoyltransferase, encoded by ARG3 [YJL088W].
- ATP + L-aspartate + L-citrulline ⇌ (N(omega)-L-arginino)succinic acid + AMP + diphosphate + H+ in the cytoplasm. argininosuccinate synthase, encoded by ARG1 [YOL058W]. MetaNetX ID curated (PR #220)
- (N(omega)-L-arginino)succinic acid ⇌ fumarate + L-arginine in the cytoplasm. argininosuccinate lyase, encoded by ARG4 [YHR018C]. MetaNetX ID curated (PR #220)